Butanoate metabolism in an organism or community that the file does not name
Subsystem of TBE6-bin-10 (celawson87/reverseEcology), a genome-scale metabolic model of an organism or community that the file does not name. It holds 4 reactions and 11 genes.
The model file names no subsystems; reactions are grouped by the subsystem or pathway that their identifiers have in BiGG, VMH, KEGG or MetaCyc, so a group may be only a fragment of its pathway.

- Acetate + Butyryl-CoA <-> Acetyl-CoA + Butyrate in the cytosol. Butanoyl-CoA:acetate CoA-transferase (EC 2.8.3.8), encoded by TBE6-bin-10_CDS_3327.
- ACTN <-> (S)-Acetoin in the cytosol. Acetoin racemase (EC 5.1.2.4), encoded by TBE6-bin-10_CDS_5330.
- NAD + D-Malate -> NADH + CO2 + Pyruvate in the cytosol. Malate NAD oxidoreductase decarboxylating (EC 1.1.1.83), encoded by (TBE6-bin-10_CDS_5477 or TBE6-bin-10_CDS_3898) and (TBE6-bin-10_CDS_5477 or TBE6-bin-10_CDS_3898).
- ATP + CoA + Acetoacetate -> PPi + AMP + H+ + Acetoacetyl-CoA in the cytosol. Acetoacetate:CoA ligase (AMP-forming) (EC 6.2.1.16), encoded by TBE6-bin-10_CDS_4720 or TBE6-bin-10_CDS_3601 or TBE6-bin-10_CDS_3029 or TBE6-bin-10_CDS_4614 or TBE6-bin-10_CDS_667 or TBE6-bin-10_CDS_2946 or TBE6-bin-10_CDS_4272.